C5-Branched dibasic acid metabolism in Streptococcus suis SC070731
Subsystem of Path2Models BMID000000142208, a genome-scale metabolic model of Streptococcus suis SC070731. It holds 5 reactions and 6 genes.
The model assigns no subsystems; reactions are grouped by the KEGG pathway of their KEGG reaction, so a group may be only a fragment of its pathway. Arrows are two-way because the pipeline did not curate directions.

1. R03898 (MNXR15483_i), EC 4.2.1.35
   H2O + citraconate(2-) <-> D-erythro-3-methylmalate(2-)  (intracellular)
   Genes: NJAUSS_1791 or NJAUSS_1792

2. (2R,3S)-3-methylmalate:NAD+ oxidoreductase (MNXR14719_i), EC 1.1.1.85, 1.1.1.n5
   NADH(2-) + CO(2) + 2-oxobutanoate <-> D-erythro-3-methylmalate(2-) + NAD(+)  (intracellular)
   Genes: NJAUSS_1793

3. (R)-2-Methylmalate hydro-lyase (MNXR7636_i), EC 4.2.1.35
   H2O + citraconate(2-) <-> D-citramalate(2-)  (intracellular)
   Genes: NJAUSS_1791 or NJAUSS_1792

4. pyruvate:pyruvate acetaldehydetransferase (decarboxylating) (MNXR392_i), EC 2.2.1.6, 4.1.3.18
   H(+) + 2 pyruvate <-> CO(2) + 2-acetyllactate  (intracellular)
   Genes: NJAUSS_1739 or NJAUSS_1740

5. 2-Acetolactate carboxy-lyase (MNXR391_i), EC 4.1.1.5
   H(+) + 2-acetyllactate <-> CO(2) + (R)-acetoin  (intracellular)
   Genes: NJAUSS_1383